threo-tetrahydrobiopterin biosynthesis in an organism or community that the file does not name
Subsystem of GCA_009680455.1 (dienerlab/2026_strain_course), a genome-scale metabolic model of an organism or community that the file does not name. It holds 5 reactions and 1 gene.

1. GTP 7,8-8,9-dihydrolase (rxn00299_c0), EC 3.5.4.16
   H2O + GTP => 2 H+ + Formate + 7,8-Dihydroneopterin 3'-triphosphate  (cytosol)
   Genes: WKRD01000004_1_188

2. formamidopyrimidine nucleoside triphosphate amidohydrolase (rxn03419_c0), EC 3.5.4.16
   H2O + Formamidopyrimidine nucleoside triphosphate <=> H+ + Formate + 2,5-Diaminopyrimidine nucleoside triphosphate  (cytosol)
   Genes: WKRD01000004_1_188

3. 2,5-Diaminopyrimidine nucleoside triphosphate mutase (rxn03421_c0), EC 3.5.4.16
   2,5-Diaminopyrimidine nucleoside triphosphate <=> 2,5-Diamino-6-(5'-triphosphoryl-3',4'-trihydroxy-2'-oxopentyl)- amino-4-oxopyrimidine  (cytosol)
   Genes: WKRD01000004_1_188

4. 2-Amino-4-hydroxy-6-(erythro-1,2,3-trihydroxypropyl) dihydropteridine triphosphate hydrolase (rxn03174_c0), EC 3.5.4.16
   2,5-Diamino-6-(5'-triphosphoryl-3',4'-trihydroxy-2'-oxopentyl)- amino-4-oxopyrimidine => H2O + 7,8-Dihydroneopterin 3'-triphosphate  (cytosol)
   Genes: WKRD01000004_1_188

5. GTP 8,9-hydrolase (rxn00302_c0), EC 3.5.4.16
   H2O + GTP => H+ + Formamidopyrimidine nucleoside triphosphate  (cytosol)
   Genes: WKRD01000004_1_188